A KEGG organism pathway
Organism: Nocardioides sp. L-11A (Prokaryotes > Bacteria > Actinomycetota > Nocardioides)
Derived from the reference map by orthology, which does not show that the pathway is active here.

Interactions and regulation (reference wiring, genes placed by orthology)
- Key: -> activation, -| inhibition, => induced expression, =| repressed expression, --- binding, -+- dissociation, ..> indirect effect, -/- lost interaction, ... state change.
- Orthophosphate is linked to QJ852_21635 [senX3] (relation type not given)
- Potassium cation -> QJ852_25990 [kdpD]
- CO is linked to QJ852_05155 [devS]/QJ852_12045 [devS]/QJ852_18315 [devS] (relation type not given)
- Nitric oxide is linked to QJ852_05155 [devS]/QJ852_12045 [devS]/QJ852_18315 [devS] (relation type not given)
- mtrB -> mtrA (phosphorylation)
- mtrA => dnaA
- the complex of QJ852_05370 [cheA] + QJ852_05375 [cheW] -> QJ852_05315 [cheB] (phosphorylation)

Genes
- QJ852_17310: NADP-dependent malic enzyme [K00027; EC 1.1.1.38]
- QJ852_19520: NADP-dependent malic enzyme [K00027; EC 1.1.1.38]
- QJ852_07600: nitrate reductase subunit alpha [K00370; EC 1.7.5.1, 1.7.99.-]
- narH (QJ852_07605): (GenBank) nitrate reductase subunit beta [K00371; EC 1.7.5.1, 1.7.99.-]
- narI (QJ852_07615): (GenBank) respiratory nitrate reductase subunit gamma [K00374; EC 1.7.5.1, 1.7.99.-]
- QJ852_12025: cytochrome ubiquinol oxidase subunit I [K00425; EC 7.1.1.7]
- QJ852_20695: cytochrome ubiquinol oxidase subunit I [K00425; EC 7.1.1.7]
- cydB (QJ852_12020): (GenBank) cytochrome d ubiquinol oxidase subunit II [K00426; EC 7.1.1.7]
- QJ852_20690: cytochrome d ubiquinol oxidase subunit II [K00426; EC 7.1.1.7]
- QJ852_05310: protein-glutamate O-methyltransferase CheR [K00575; EC 2.1.1.80]
- QJ852_00800: acetyl-CoA C-acetyltransferase [K00626; EC 2.3.1.9]
- QJ852_02000: acetyl-CoA C-acetyltransferase [K00626; EC 2.3.1.9]
- QJ852_11680: thiolase family protein [K00626; EC 2.3.1.9]
- QJ852_13160: thiolase domain-containing protein [K00626; EC 2.3.1.9]
- QJ852_15355: acetyl-CoA C-acetyltransferase [K00626; EC 2.3.1.9]
- QJ852_16825: acetyl-CoA C-acetyltransferase [K00626; EC 2.3.1.9]
- QJ852_19340: acetyl-CoA C-acetyltransferase [K00626; EC 2.3.1.9]
- QJ852_21835: acetyl-CoA C-acetyltransferase [K00626; EC 2.3.1.9]
- QJ852_24660: thiolase domain-containing protein [K00626; EC 2.3.1.9]
- QJ852_24920: acetyl-CoA acetyltransferase [K00626; EC 2.3.1.9]
- QJ852_09595: [protein-PII] uridylyltransferase [K00990; EC 2.7.7.59]
- QJ852_05125: alkaline phosphatase D family protein [K01113; EC 3.1.3.1]
- QJ852_05695: alkaline phosphatase D family protein [K01113; EC 3.1.3.1]
- QJ852_08285: glycoside hydrolase family 6 protein [K01179; EC 3.2.1.4]
- glsA (QJ852_26510): (GenBank) glutaminase A [K01425; EC 3.5.1.2]
- kdpA (QJ852_26005): potassium-transporting ATPase potassium-binding subunit [K01546]
- kdpB (QJ852_26000): (GenBank) potassium-transporting ATPase subunit KdpB [K01547; EC 7.2.2.6]
- kdpC (QJ852_25995): potassium-transporting ATPase KdpC subunit [K01548]
- QJ852_00235: CoA ester lyase [K01644; EC 4.1.3.34]
- QJ852_03595: CoA ester lyase [K01644; EC 4.1.3.34]
- QJ852_04960: CoA ester lyase [K01644; EC 4.1.3.34]
- QJ852_06975: CoA ester lyase [K01644; EC 4.1.3.34]
- QJ852_19445: CoA ester lyase [K01644; EC 4.1.3.34]
- QJ852_11920: glutamine synthetase family protein [K01915; EC 6.3.1.2]
- glnA (QJ852_12400): (GenBank) type I glutamate--ammonia ligase [K01915; EC 6.3.1.2]
- QJ852_17975: glutamine synthetase family protein [K01915; EC 6.3.1.2]
- QJ852_26465: glutamine synthetase family protein [K01915; EC 6.3.1.2]
- QJ852_26470: glutamine synthetase family protein [K01915; EC 6.3.1.2]
- QJ852_13430: COX15/CtaA family protein [K02259; EC 1.17.99.9]
- QJ852_01555: TadA family conjugal transfer-associated ATPase [K02283; EC 7.4.2.8]
- QJ852_16285: CpaF family protein [K02283; EC 7.4.2.8]
- QJ852_20100: ATPase, T2SS/T4P/T4SS family [K02283; EC 7.4.2.8]
- dnaA (QJ852_00005): chromosomal replication initiator protein [K02313]
- QJ852_05370: chemotaxis protein CheA [K03407; EC 2.7.13.3]
- QJ852_05375: chemotaxis protein CheW [K03408]
- QJ852_05315: chemotaxis response regulator protein-glutamate methylesterase [K03412; EC 3.1.1.61, 3.5.1.44]
- csrA (QJ852_05365): carbon storage regulator [K03563]
- QJ852_21600: M15 family metallopeptidase [K07260; EC 3.4.17.14]
- QJ852_25030: M15 family metallopeptidase [K07260; EC 3.4.17.14]
- QJ852_25990: DUF4118 domain-containing protein [K07646; EC 2.7.13.3]
- QJ852_01255: HAMP domain-containing sensor histidine kinase [K07653; EC 2.7.13.3]
- mtrB (QJ852_08595): (GenBank) MtrAB system histidine kinase MtrB [K07654; EC 2.7.13.3]
- mtrA (QJ852_08590): two-component system, OmpR family, response regulator MtrA [K07670]
- QJ852_03630: sensor histidine kinase [K07675; EC 2.7.13.3]
- QJ852_05155: GAF domain-containing sensor histidine kinase [K07682; EC 2.7.13.3]
- QJ852_12045: GAF domain-containing protein [K07682; EC 2.7.13.3]
- QJ852_18315: GAF domain-containing protein [K07682; EC 2.7.13.3]
- QJ852_21635: ATP-binding protein [K07768; EC 2.7.13.3]
- QJ852_10970: sensor histidine kinase [K07778; EC 2.7.13.3]
- QJ852_26375: M15 family metallopeptidase [K08641; EC 3.4.13.22]
- QJ852_21590: HAMP domain-containing sensor histidine kinase [K18351; EC 2.7.13.3]
- QJ852_03020: low molecular weight protein-tyrosine-phosphatase [K25307; EC 3.1.3.48]

The pathway described above: Two-component system - Nocardioides sp. L-11A
KEGG pathway nocd02020
Class: Environmental Information Processing > Signal transduction

Two-component signal transduction systems enable bacteria to sense, respond, and adapt to changes in their environment or in their intracellular state. Each two-component system consists of a sensor protein-histidine kinase (HK) and a response regulator (RR). In the prototypical two-component pathway, the sensor HK phosphorylates its own conserved His residue in response to a signal(s) in the environment. Subsequently, the phosphoryl group of HK is transferred onto a specific Asp residue on the RR. The activated RR can then effect changes in cellular physiology, often by regulating gene expression. Two-component pathways thus often enable cells to sense and respond to stimuli by inducing changes in transcription.
